AGORA2 Mycobacterium abscessus 6G 0212: Glyoxylate and dicarboxylate metabolism
Organism: Mycobacterium abscessus 6G 0212
13 reactions and 16 genes.
Reactions are grouped by the subsystem they have in other AGORA2 strains.

reaction | equation | compartment | EC | gene rule | PMID
Formate Dehydrogenase | Formate + NAD+ -> CO2 + NADH | cytoplasm | 1.2.1.2 | HJ90_RS16620 or HJ90_RS19940 or HJ90_RS16625 | -
Glyoxylate synthase, reversible | CoA + H+ + L-malate <-> Acetyl-CoA + glyoxylate + H2O | cytoplasm | 2.3.3.9 | 1001739.3.2462_45.peg | -
Glyoxylate Oxidase | glyoxylate + H2O + NAD+ -> 2 H+ + NADH + oxalate(2-) | cytoplasm | - | HJ90_RS10930 or HJ90_RS18490 or HJ90_RS20060 or HJ90_RS01905 or HJ90_RS20775 or HJ90_RS02510 or HJ90_RS10365 or HJ90_RS04240 | -
Phosphoglycolate Phosphatase | 2-phosphonatoglycolate(3-) + H2O -> glycolate + phosphate | cytoplasm | 3.1.3.18 | HJ90_RS15230 | -
Glycolate oxidase | glycolate + O2 -> glyoxylate + Hydrogen peroxide | cytoplasm | 1.1.3.15 | HJ90_RS17580 and unknown gene | -
Glycolate oxidase | glycolate + Ubiquinone-8 -> glyoxylate + Ubiquinol-8 | cytoplasm | 1.1.3.15 | HJ90_RS17580 and unknown genes | -
Glycolate oxidase | glycolate + Menaquinone 8 -> glyoxylate + Menaquinol 8 | cytoplasm | 1.1.3.15 | unknown genes and HJ90_RS17580 | -
Glycolate oxidase | 2-Demethylmenaquinone 8 + glycolate -> 2-Demethylmenaquinol 8 + glyoxylate | cytoplasm | 1.1.3.15 | unknown gene and HJ90_RS17580 and unknown gene | -
(R,R)-tartrate carboxy-lyase (D-glycerate-forming) | H+ + L-tartrate <-> CO2 + D-glycerate | cytoplasm | 4.1.1.73 | HJ90_RS02815 and HJ90_RS02815 | -
tartronate semialdehyde reductase, NADP | 2-Hydroxy-3-oxopropanoate + H+ + NADPH <-> D-glycerate + NADP+ | cytoplasm | 1.1.1.60 | HJ90_RS19705 | -
tartrate dehydrogenase | NAD+ + L-tartrate <-> H+ + NADH + Oxaloglycolate | cytoplasm | 1.1.1.93 | HJ90_RS02815 and HJ90_RS02815 | -
meso-Tartaric acid:NAD+ oxidoreductase | NAD+ + meso-Tartrate <-> H+ + NADH + Oxaloglycolate | cytoplasm | 1.1.1.93 | HJ90_RS02815 and HJ90_RS02815 | -
tartronate semialdehyde reductase irreversible | 2-Hydroxy-3-oxopropanoate + H+ + NADH -> D-glycerate + NAD+ | cytoplasm | - | HJ90_RS19705 | -